Carbon fixation pathways in prokaryotes - Streptomyces sp. HU2014
KEGG pathway sthu00720
Organism: Streptomyces sp. HU2014 (Prokaryotes > Bacteria > Actinomycetota > Streptomyces)
The steps and any description are KEGG's general ones. This genome's genes are matched to them by orthology.
Only part of this genome's gene assignments is listed here.
Class: Metabolism > Energy metabolism

Reactions:
- (R)-Methylmalonyl-CoA <=> Succinyl-CoA (R00833, EC 5.4.99.2). Catalysed by methylmalonyl-CoA mutase: mutA (M1P56_10840), scpA (M1P56_10845).
- Succinate <=> Fumarate. Quinone + Succinate <=> Hydroquinone + Fumarate (R02164, EC 1.3.5.1). Catalysed by succinate dehydrogenase flavoprotein subunit: sdhA (M1P56_30105).
- Acetoacetyl-CoA => Acetyl-CoA. 2 Acetyl-CoA <=> CoA + Acetoacetyl-CoA (R00238, EC 2.3.1.9). Catalysed by acetyl-CoA C-acetyltransferase: M1P56_22705.
- Acetyl-CoA => Pyruvate. 2 Reduced ferredoxin + Acetyl-CoA + CO2 + 2 H+ <=> 2 Oxidized ferredoxin + Pyruvate + CoA (R01196, EC 1.2.7.11). Catalysed by 2-oxoglutarate/2-oxoacid ferredoxin oxidoreductase subunit alpha: M1P56_00915.
- Pyruvate => Phosphoenolpyruvate. ATP + Pyruvate + Orthophosphate <=> AMP + Phosphoenolpyruvate + Diphosphate (R00206, EC 2.7.9.1). Catalysed by pyruvate, orthophosphate dikinase: ppdK (M1P56_05180).
- Phosphoenolpyruvate => Oxaloacetate. Orthophosphate + Oxaloacetate <=> H2O + Phosphoenolpyruvate + CO2 (R00345, EC 4.1.1.31). Catalysed by phosphoenolpyruvate carboxylase: ppc (M1P56_02390).
- Succinate => Succinyl-CoA. ATP + Succinate + CoA <=> ADP + Orthophosphate + Succinyl-CoA (R00405, EC 6.2.1.5). Catalysed by succinyl-CoA synthetase alpha subunit: sucD (M1P56_30280); succinyl-CoA synthetase beta subunit: sucC (M1P56_30285).
- Succinyl-CoA => 2-Oxoglutarate. 2 Reduced ferredoxin + Succinyl-CoA + CO2 + 2 H+ <=> 2 Oxidized ferredoxin + 2-Oxoglutarate + CoA (R01197, EC 1.2.7.11, 1.2.7.3). Catalysed by 2-oxoglutarate/2-oxoacid ferredoxin oxidoreductase subunit alpha: M1P56_00915.
- 2-Oxoglutarate => Isocitrate. Isocitrate + NADP+ <=> 2-Oxoglutarate + CO2 + NADPH + H+ (R00267, EC 1.1.1.42). Catalysed by isocitrate dehydrogenase: M1P56_30240.
- Isocitrate => cis-Aconitate. Isocitrate <=> cis-Aconitate + H2O (R01900, EC 4.2.1.3). Catalysed by aconitate hydratase A / 2-methylisocitrate dehydratase: acnA (M1P56_24550).
- cis-Aconitate => Citrate. Citrate <=> cis-Aconitate + H2O (R01325, EC 4.2.1.3). Catalysed by aconitate hydratase A / 2-methylisocitrate dehydratase: acnA.
- 5,10-Methylenetetrahydrofolate => 5-Methyltetrahydrofolate. 5-Methyltetrahydrofolate + NAD+ <=> 5,10-Methylenetetrahydrofolate + NADH + H+ (R07168, EC 1.5.1.54). Catalysed by methylenetetrahydrofolate reductase (NADH): metF (M1P56_06635).
- Acetyl-CoA <=> Acetyl phosphate. Acetyl-CoA + Orthophosphate <=> CoA + Acetyl phosphate (R00230, EC 2.3.1.8). Catalysed by phosphate acetyltransferase: pta (M1P56_27470).

Modules complete in this genome:
- Phosphate acetyltransferase-acetate kinase pathway, acetyl-CoA => acetate (M00579)
